Xenobiotics metabolism in Helicobacter pylori Hp H 21
Subsystem of AGORA2 Helicobacter pylori Hp H 21, a genome-scale metabolic model of Helicobacter pylori Hp H 21, version 2.01. It holds 18 reactions and 10 genes.
Reactions are grouped by the subsystem they have in other AGORA2 strains.

1. alcophosphamide:NAD+ oxidoreductase (APOR)
   Aldophosphamide + H+ + NADH ⇌ Alcophosphamide + NAD+  (cytoplasm)
   Genes: AYS33_RS06840 or AYS33_RS03670

2. 2-carboxybenzaldehyde dehydrogenase (CBZALDDH)
   H2O + NAD+ + o-Formylbenzoic acid ⇌ 2 H+ + NADH + Phthalate  (cytoplasm)
   Genes: WP_000860901.1 or AYS33_RS05840

3. cis-3-Chloro-2-propene-1-ol:NAD+ oxidoreductase (CLPOR)
   cis-3-Chloro-2-propene-1-ol + NAD+ ⇌ cis-3-Chloroallyl aldehyde + H+ + NADH  (cytoplasm)
   Genes: AYS33_RS03670 or AYS33_RS06840

4. 5-deoxy-5-fluorocytidine aminohydrolase (DOFCAH)
   5-Deoxy-5-fluorocytidine + H2O + H+ ⇌ 5-Deoxy-5-fluorouridine + Ammonium  (cytoplasm)
   Genes: AYS33_RS02795

5. formaldehyde:NAD+ oxidoreductase (mycothiol-formylating) (FALDOR)
   formaldehyde + Mycothiol + NAD+ ⇌ H+ + NADH + S-Formylmycothiol  (cytoplasm)
   Genes: WP_000860901.1 or AYS33_RS05840

6. ATP:guanidinoethyyl-methyl-phosphate phosphotransferase (GEMPPT)
   ATP + Guanidinoethyl methyl phosphate ⇌ ADP + H+ + N-Phosphoguanidinoethyl methyl phosphate  (cytoplasm)
   Genes: AYS33_RS02350

7. Trichloroethanol:NAD+ Oxidoreductase (HMR_7038), EC 1.1.1.1
   Chloral Hydrate + H+ + NADH → Trichloroethanol + H2O + NAD+  (cytoplasm)
   Genes: AYS33_RS03670 or AYS33_RS06840

8. 4-Hydroxymethylsalicylaldehyde: NAD+ Oxidoreductase (HMSALDOR)
   2-Hydroxy-4-hydroxymethyl-benzaldehyde + H2O + NAD+ ⇌ 4-Hydroxymethylsalicylate + 2 H+ + NADH  (cytoplasm)
   Genes: WP_000860901.1 or AYS33_RS05840

9. 1-Hydroxy-2-naphthaldehyde: NAD+ Oxidoreductase (HNALDOR)
   1-Hydroxy-2-naphthaldehyde + H2O + NAD+ ⇌ 1-Hydroxy-2-naphthoate + 2 H+ + NADH  (cytoplasm)
   Genes: AYS33_RS05840 or WP_000860901.1

10. 4-hydroxy-5-phenyltetrahydro-1,3-oxazin-2-one:NAD+ oxidoreductase (HPTHOOR)
   4-Hydroxy-5-phenyltetrahydro-1,3-oxazin-2-one + NAD+ ⇌ 5-Phenyl-1,3-oxazinane-2,4-dione + H+ + NADH  (cytoplasm)
   Genes: AYS33_RS03670 or AYS33_RS06840

11. ATP:5-methyldeoxycytidine-5-phosphate phosphotransferase (MDOCPPT)
   ATP + Deoxy-5-methylcytidylate ⇌ 5-Methyldeoxycytidine diphosphate + ADP  (cytoplasm)
   Genes: WP_001148063.1

12. 3-Methylsalicylaldehyde: NAD+ Oxidoreductase (MSALDOR)
   H2O + 2-Hydroxy-3-methylbenzaldehyde + NAD+ ⇌ 3-Methylsalicylate + 2 H+ + NADH  (cytoplasm)
   Genes: WP_000860901.1 or AYS33_RS05840

13. 1-Naphthaldehyde: NAD+ Oxidoreductase (NPTHALDOR)
   1-Naphthaldehyde + H2O + NAD+ ⇌ alpha-Naphthoic acid + 2 H+ + NADH  (cytoplasm)
   Genes: WP_000860901.1 or AYS33_RS05840

14. 2-Naphthaldehyde: NAD+ Oxidoreductase (NPTHLTOR)
   2-Naphthaldehyde + H2O + NAD+ ⇌ beta-Naphthoic acid + 2 H+ + NADH  (cytoplasm)
   Genes: WP_000860901.1 or AYS33_RS05840

15. 2-phenyl-1,3-propanediol monocarbamate:NAD+ oxidoreductase (PPDMCOR)
   2-Phenyl-1,3-propanediol monocarbamate + NAD+ ⇌ 3-Carbamoyl-2-phenylpropionaldehyde + H+ + NADH  (cytoplasm)
   Genes: AYS33_RS06840 or AYS33_RS03670

16. trans-3-Chloro-2-propene-1-ol:NAD+ oxidoreductase (TCLPOR)
   NAD+ + trans-3-Chloro-2-propene-1-ol ⇌ H+ + NADH + trans-3-Chloroallyl aldehyde  (cytoplasm)
   Genes: AYS33_RS03670 or AYS33_RS06840

17. 6-thioinosine 5-monophosphate:NAD+ oxidoreductase (TIMNPOR)
   6-Thioinosine 5-monophosphate + H2O + NAD+ ⇌ 6-Thioxanthine 5-monophosphate + H+ + NADH  (cytoplasm)
   Genes: WP_001221689.1

18. ATP:viomycin O-phosphotransferase (VMCNPT)
   ATP + Viomycin ⇌ ADP + H+ + O-Phosphoviomycin  (cytoplasm)
   Genes: WP_001279223.1 or AYS33_RS03405